propanoyl-CoA degradation II in an organism or community that the file does not name
Subsystem of Fischerella-sp-NIES-3754 (paromita98/RECONSTRUCTION-OF-GENOME-SCALE-METABOLIC-MODEL), a genome-scale metabolic model of an organism or community that the file does not name. It holds 10 reactions and 2 genes.

- 3-Hydroxypropanoyl-CoA ⇌ H2O + Acrylyl-CoA in the cytosol. 3-Hydroxypropionyl-CoA hydro-lyase (EC 4.2.1.116), no gene assigned. KEGG R03045; MetaNetX MNXR100691.
- H2O + 3-Hydroxypropanoyl-CoA → 2 H+ + CoA + Hydracrylic acid in the cytosol. rxn02260 (EC 3.1.2.4), no gene assigned. KEGG R03157; MetaNetX MNXR107991.
- NAD + Hydracrylic acid ⇌ H+ + NADH + 3-Oxopropanoate in the cytosol. 3-hydroxypropanoate:NAD+ oxidoreductase (EC 1.1.1.59), no gene assigned. KEGG R01608; MetaNetX MNXR94902.
- NAD + CoA + 3-Oxopropanoate → CO2 + NADH + Acetyl-CoA in the cytosol. 3-Oxopropanoate:NAD+ oxidoreductase (decarboxylating, CoA-acetylating) (EC 1.2.1.18), encoded by NZ_AP017305_1_2874673_2876103 or NZ_AP017305_1_5583304_5581871. KEGG R00705; MetaNetX MNXR101665.
- NADP + CoA + 3-Oxopropanoate → CO2 + NADPH + Acetyl-CoA in the cytosol. 3-Oxopropanoate:NADP+ oxidoreductase (decarboxylating, CoA-acetylating) (EC 1.2.1.18), encoded by NZ_AP017305_1_2874673_2876103 or NZ_AP017305_1_5583304_5581871. KEGG R00706; MetaNetX MNXR106650.
- NADP + CoA + 3-Oxopropanoate ⇌ H+ + NADPH + Malonyl-CoA in the cytosol. 3-oxopropanoate:NADP+ oxidoreductase (CoA-malonylating) (EC 1.2.1.18), encoded by NZ_AP017305_1_2874673_2876103 or NZ_AP017305_1_5583304_5581871. KEGG R00740; MetaNetX MNXR106663.
- H2O + 3-Hydroxypropanoyl-CoA → 2 H+ + CoA + Hydracrylic acid in the cytosol. rxn02261 (EC 3.1.2.4), no gene assigned. KEGG R03158; MetaNetX MNXR94900.
- H2O + 3-Hydroxyisobutyryl-CoA → 2 H+ + CoA + 3-Hydroxyisobutyrate in the cytosol. 3-Hydroxy-2-methylpropanoyl-CoA hydrolase (EC 3.1.2.4), no gene assigned. KEGG R03352; MetaNetX MNXR108112.
- H2O + (S)-3-Hydroxyisobutyryl-CoA → H+ + CoA + 3-Hydroxyisobutyrate in the cytosol. (S)-3-Hydroxyisobutyryl-CoA hydrolase (EC 3.1.2.4), no gene assigned.
- H2O + 3-Hydroxyisobutyryl-CoA → 2 H+ + CoA + (2R)-3-hydroxy-2-methylpropanoate in the cytosol. 3-Hydroxy-2-methylpropanoyl-CoA hydrolase (EC 3.1.2.4), no gene assigned.

Genes: NZ_AP017305_1_2874673_2876103, NZ_AP017305_1_5583304_5581871